Path2Models BMID000000140949: Tropane, piperidine and pyridine alkaloid biosynthesis
Organism: Anaerolinea thermophila (strain DSM 14523 / JCM 11388 / NBRC 100420 / UNI-1)
3 reactions and 2 genes.
The model assigns no subsystems; reactions are grouped by the KEGG pathway of their KEGG reaction, so a group may be only a fragment of its pathway. Arrows are two-way because the pipeline did not curate directions.

- 2-oxoglutarate + L-phenylalanine ⇌ keto-phenylpyruvate + L-glutamate in the intracellular. L-Phenylalanine:2-oxoglutarate aminotransferase (EC 2.6.1.1, 2.6.1.24, 2.6.1.42, 2.6.1.5, 2.6.1.57, 2.6.1.58, 2.6.1.60, 2.6.1.7, 2.6.1.9), encoded by ANT_23740 or MetaCyc_GH0F_320_MONOMER. KEGG R00694.
- pyruvate + L-phenylalanine ⇌ keto-phenylpyruvate + L-alanine zwitterion in the intracellular. L-phenylalanine:pyruvate aminotransferase (EC 2.6.1.58), encoded by ANT_23740. KEGG R00692.
- H(+) + H2O + L-1-piperideine-6-carboxylate ⇌ allysine zwitterion in the intracellular. (S)-2-Amino-6-oxohexanoate hydro-lyase (spontaneous) (EC 1.4.1.18), no gene assigned. KEGG R02317.